A KEGG organism pathway
Organism: Kosmotoga olearia (Prokaryotes > Bacteria > Thermotogota > Kosmotoga) (part 4 of 4)
The steps and any description are KEGG's general ones. This genome's genes are matched to them by orthology.

[Further reactions]
UDP-N-acetylmuramoyl-L-alanyl-D-glutamyl-6-carboxy-L-lysyl-D-alanyl-D-alanine <=> Undecaprenyl-diphospho-N-acetylmuramoyl-L-alanyl-D-glutamyl-meso-2,6-diaminopimeloyl-D-alanyl-D-alanine. UDP-N-acetylmuramoyl-L-alanyl-D-glutamyl-6-carboxy-L-lysyl-D-alanyl-D-alanine + di-trans,poly-cis-Undecaprenyl phosphate <=> UMP + Undecaprenyl-diphospho-N-acetylmuramoyl-L-alanyl-D-glutamyl-meso-2,6-diaminopimeloyl-D-alanyl-D-alanine (R05630, EC 2.7.8.13). Catalysed by phospho-N-acetylmuramoyl-pentapeptide-transferase: Kole_1381.
Undecaprenyl-diphospho-N-acetylmuramoyl-L-alanyl-D-glutamyl-meso-2,6-diaminopimeloyl-D-alanyl-D-alanine <=> Undecaprenyl-diphospho-N-acetylmuramoyl-(N-acetylglucosamine)-L-alanyl-D-glutamyl-meso-2,6-diaminopimeloyl-D-alanyl-D-alanine. Undecaprenyl-diphospho-N-acetylmuramoyl-L-alanyl-D-glutamyl-meso-2,6-diaminopimeloyl-D-alanyl-D-alanine + UDP-N-acetyl-alpha-D-glucosamine <=> Undecaprenyl-diphospho-N-acetylmuramoyl-(N-acetylglucosamine)-L-alanyl-D-glutamyl-meso-2,6-diaminopimeloyl-D-alanyl-D-alanine + UDP (R05032, EC 2.4.1.227). Catalysed by UDP-N-acetylglucosamine--N-acetylmuramyl-(pentapeptide) pyrophosphoryl-undecaprenol N-acetylglucosamine transferase: Kole_1378.
UDP-glucose <=> D-Glucose 1-phosphate. UDP-glucose + H2O <=> UMP + D-Glucose 1-phosphate (R00287, EC 3.6.1.9). Catalysed by nucleoside triphosphate diphosphatase: Kole_0858.
Sucrose <=> D-Glucose + D-Fructose. Sucrose + H2O <=> D-Fructose + D-Glucose (R00801, EC 3.2.1.20). Catalysed by alpha-glucosidase: Kole_0585, Kole_1174.
D-Glucose + ADP-glucose <=> alpha,alpha-Trehalose. ADP-glucose + D-Glucose <=> alpha,alpha-Trehalose + ADP (R08946, EC 2.4.1.245). Catalysed by trehalose synthase: Kole_0299.
Cellobiose <=> D-Glucose. Cellobiose + H2O <=> 2 D-Glucose (R00306, EC 3.2.1.21). Catalysed by beta-glucosidase: Kole_0409, Kole_1034.
Cellodextrin <=> Cellobiose. Cellodextrin + (n-2) H2O <=> (n-2) D-Glucose + Cellobiose (R02887, EC 3.2.1.21). Catalysed by beta-glucosidase: Kole_0409, Kole_1034.
beta-D-Glucoside <=> D-Glucose. beta-D-Glucoside + H2O <=> D-Glucose + ROH (R03527, EC 3.2.1.21). Catalysed by beta-glucosidase: Kole_0409, Kole_1034.
UDP-glucose <=> alpha,alpha-Trehalose. UDP-glucose + D-Glucose <=> alpha,alpha-Trehalose + UDP (R11306, EC 2.4.1.245). Catalysed by trehalose synthase: Kole_0299.
Nicotinate D-ribonucleotide <=> Nicotinate. Nicotinate D-ribonucleotide + Diphosphate + ADP + Orthophosphate <=> Nicotinate + 5-Phospho-alpha-D-ribose 1-diphosphate + ATP + H2O + H+ (R01724, EC 6.3.4.21). Catalysed by nicotinate phosphoribosyltransferase: Kole_0805.
Nicotinate <=> Nicotinamide. Nicotinamide + H2O <=> Nicotinate + Ammonia (R01268, EC 3.5.1.19). Catalysed by nicotinamidase/pyrazinamidase: Kole_0806.
Nicotinate D-ribonucleotide <=> Deamino-NAD+. Deamino-NAD+ + H2O <=> AMP + Nicotinate D-ribonucleotide (R03004, EC 3.6.1.9). Catalysed by nucleoside triphosphate diphosphatase: Kole_0858.
Nicotinate D-ribonucleotide <=> Nicotinate D-ribonucleoside. Nicotinate D-ribonucleotide + H2O <=> Nicotinate D-ribonucleoside + Orthophosphate (R03346, EC 3.1.3.5). Catalysed by 5'/3'-nucleotidase: Kole_0744; 5'-nucleotidase / UDP-sugar diphosphatase: Kole_0902.
Nicotinate D-ribonucleoside <=> Nicotinate. Nicotinate D-ribonucleoside + Orthophosphate <=> Nicotinate + alpha-D-Ribose 1-phosphate + H+ (R02295, EC 2.4.2.1). Catalysed by purine-nucleoside phosphorylase: Kole_1474, Kole_1712.
NAD+ <=> NADP+. ATP + NAD+ <=> ADP + NADP+ (R00104, EC 2.7.1.23). Catalysed by NAD+ kinase: Kole_0206.
NAD+ <=> Nicotinamide. NAD+ + Histone N6-acetyl-L-lysine + H2O <=> Nicotinamide + Histone-L-lysine + O-Acetyl-ADP-ribose + H+ (R10633, EC 2.3.1.286). Catalysed by NAD-dependent protein deacetylase/lipoamidase: Kole_0862.
NAD+ <=> Nicotinamide. NAD+ + Protein N6-acetyl-L-lysine + H2O <=> Nicotinamide + Protein lysine + O-Acetyl-ADP-ribose + H+ (R10634, EC 2.3.1.286). Catalysed by NAD-dependent protein deacetylase/lipoamidase: Kole_0862.
dGDP <=> dGTP. dGTP + Pyruvate <=> dGDP + Phosphoenolpyruvate (R01858, EC 2.7.1.40). Catalysed by pyruvate kinase: Kole_0918, Kole_1625.
dGDP <=> dGMP. ATP + dGMP <=> ADP + dGDP (R02090, EC 2.7.4.8). Catalysed by guanylate kinase: Kole_1848.
dCDP <=> dCMP. ATP + dCMP <=> ADP + dCDP (R01665, EC 2.7.4.25). Catalysed by CMP/dCMP kinase: Kole_0212.
L-Alanine <=> D-Alanine (R00401, EC 5.1.1.1). Catalysed by alanine racemase: Kole_1659.
D-Arginine <=> 5-Guanidino-2-oxopentanoate. D-Arginine + 2-Oxo acid <=> 5-Guanidino-2-oxopentanoate + D-Amino acid (R02924, EC 2.6.1.21). Catalysed by D-alanine transaminase: Kole_0085.
Indole <=> L-Tryptophan. L-Serine + Indole <=> L-Tryptophan + H2O (R00674, EC 4.2.1.20). Catalysed by tryptophan synthase beta chain: Kole_0695.
O-Phospho-L-serine <=> L-Cysteine. O-Phospho-L-serine + Hydrogen sulfide <=> L-Cysteine + Orthophosphate (R07274, EC 2.5.1.47). Catalysed by cysteine synthase: Kole_1344, Kole_2086.
Thymine <=> Thymidine. Thymidine + Orthophosphate <=> Thymine + 2-Deoxy-D-ribose 1-phosphate (R01570, EC 2.4.2.2). Catalysed by pyrimidine-nucleoside phosphorylase: Kole_1573.
Thymidine <=> dTMP. ATP + Thymidine <=> ADP + dTMP (R01567, EC 2.7.1.21). Catalysed by thymidine kinase: Kole_1459.
dTTP <=> dTMP. dTTP + H2O <=> dTMP + Diphosphate (R11323, EC 3.6.1.9, 3.6.1.-). Catalysed by nucleoside triphosphate diphosphatase: Kole_0858; nucleoside triphosphate pyrophosphatase: Kole_1690.
Thymidine <=> dTMP. dTMP + H2O <=> Thymidine + Orthophosphate (R01569, EC 3.1.3.5). Catalysed by 5'/3'-nucleotidase: Kole_0744; 5'-nucleotidase / UDP-sugar diphosphatase: Kole_0902.
Biotin <=> Biotinyl-5'-AMP. ATP + Biotin <=> Diphosphate + Biotinyl-5'-AMP (R01074, EC 6.3.4.15). Catalysed by BirA family transcriptional regulator, biotin operon repressor / biotin---[acetyl-CoA-carboxylase] ligase: Kole_1726.
Biotinyl-5'-AMP <=> Holo-[carboxylase]. Biotinyl-5'-AMP + Apo-[carboxylase] <=> AMP + Holo-[carboxylase] (R05145, EC 6.3.4.15). Catalysed by BirA family transcriptional regulator, biotin operon repressor / biotin---[acetyl-CoA-carboxylase] ligase: Kole_1726.
Starch <=> Dextrin. Starch <=> Dextrin + Maltose (R02112, EC 3.2.1.1, 3.2.1.133). Catalysed by alpha-amylase: Kole_0843; cyclomaltodextrinase / maltogenic alpha-amylase / neopullulanase: Kole_0186, Kole_2007.
Cyclomaltodextrin <=> Maltodextrin. Cyclomaltodextrin + H2O <=> Maltodextrin (R03122, EC 3.2.1.54). Catalysed by cyclomaltodextrinase / maltogenic alpha-amylase / neopullulanase: Kole_0186, Kole_2007.
Maltodextrin <=> Maltose. Maltodextrin + H2O <=> Maltose (R11262, EC 3.2.1.1, 3.2.1.133). Catalysed by alpha-amylase: Kole_0843; cyclomaltodextrinase / maltogenic alpha-amylase / neopullulanase: Kole_0186, Kole_2007.
Maltose <=> D-Glucose. Maltose + H2O <=> 2 D-Glucose (R00028, EC 3.2.1.20). Catalysed by alpha-glucosidase: Kole_0585, Kole_1174.
S-Adenosyl-L-homocysteine <=> S-Inosyl-L-homocysteine. S-Adenosyl-L-homocysteine + H2O <=> S-Inosyl-L-homocysteine + Ammonia (R00193, EC 3.5.4.28). Catalysed by 5-methylthioadenosine/S-adenosylhomocysteine deaminase: Kole_2044.
Tetrahydrobiopterin <=> 7,8-Dihydrobiopterin. Tetrahydrobiopterin + NADP+ <=> 7,8-Dihydrobiopterin + NADPH + H+ (R11765, EC 1.5.1.3). Catalysed by dihydrofolate reductase: Kole_2036.
Naringenin <=> Naringenin 7-O-beta-D-glucoside. Naringenin 7-O-beta-D-glucoside + H2O <=> Naringenin + beta-D-Glucose (R13081, EC 3.2.1.21). Catalysed by beta-glucosidase: Kole_0409, Kole_1034.
(S)-4-Hydroxymandelonitrile <=> Dhurrin. Dhurrin + H2O <=> (S)-4-Hydroxymandelonitrile + beta-D-Glucose (R10035, EC 3.2.1.21). Catalysed by beta-glucosidase: Kole_0409, Kole_1034.
3-Dehydrosphinganine <=> Oxidized ceramide. 3-Dehydrosphinganine + Acyl-CoA <=> Oxidized ceramide + CoA (R13552, EC 2.3.1.-). Catalysed by bacterial ceramide synthase: Kole_1800.
Molybdoenzyme molybdenum cofactor <=> Cytidylyl molybdenum cofactor. Molybdoenzyme molybdenum cofactor + CTP <=> Cytidylyl molybdenum cofactor + Diphosphate (R11582, EC 2.7.7.76). Catalysed by molybdenum cofactor cytidylyltransferase: Kole_2077.
Propanoate <=> Propanoyl phosphate. ATP + Propanoate <=> ADP + Propanoyl phosphate (R01353, EC 2.7.2.1). Catalysed by acetate kinase: Kole_1651.
D-Tagatose 6-phosphate <=> D-Tagatose 1,6-bisphosphate. D-Tagatose 6-phosphate + ATP <=> D-Tagatose 1,6-bisphosphate + ADP (R03236, EC 2.7.1.11). Catalysed by 6-phosphofructokinase 1: Kole_1624; 6-phosphofructokinase 2: Kole_0851; ATP-dependent phosphofructokinase / diphosphate-dependent phosphofructokinase: Kole_1014, Kole_1696.
D-Tagatose 1,6-bisphosphate <=> D-Glyceraldehyde 3-phosphate. D-Tagatose 1,6-bisphosphate <=> Glycerone phosphate + D-Glyceraldehyde 3-phosphate (R01069, EC 4.1.2.40). Catalysed by tagatose 1,6-diphosphate aldolase: Kole_0737; D-tagatose-1,6-bisphosphate aldolase subunit GatZ/KbaZ: Kole_0686.
D-Tagatose 6-phosphate <=> D-Tagatose 1,6-bisphosphate. CTP + D-Tagatose 6-phosphate <=> CDP + D-Tagatose 1,6-bisphosphate (R03237, EC 2.7.1.11). Catalysed by 6-phosphofructokinase 1: Kole_1624; 6-phosphofructokinase 2: Kole_0851.
D-Tagatose 6-phosphate <=> D-Tagatose 1,6-bisphosphate. UTP + D-Tagatose 6-phosphate <=> UDP + D-Tagatose 1,6-bisphosphate (R03238, EC 2.7.1.11). Catalysed by 6-phosphofructokinase 1: Kole_1624; 6-phosphofructokinase 2: Kole_0851.
D-Tagatose 6-phosphate <=> D-Tagatose 1,6-bisphosphate. ITP + D-Tagatose 6-phosphate <=> IDP + D-Tagatose 1,6-bisphosphate (R03239, EC 2.7.1.11). Catalysed by 6-phosphofructokinase 1: Kole_1624; 6-phosphofructokinase 2: Kole_0851.
myo-Inositol 4-phosphate <=> myo-Inositol. myo-Inositol 4-phosphate + H2O <=> myo-Inositol + Orthophosphate (R01186, EC 3.1.3.25). Catalysed by myo-inositol-1(or 4)-monophosphatase: Kole_0167, Kole_1436, Kole_2144.
Glycerone <=> Glycerol. Glycerol + NAD+ <=> Glycerone + NADH + H+ (R01034, EC 1.1.1.6). Catalysed by glycerol dehydrogenase: Kole_0505.
Putrescine <=> N-Acetylputrescine. Acetyl-CoA + Putrescine <=> CoA + N-Acetylputrescine (R01154, EC 2.3.1.57). Catalysed by diamine N-acetyltransferase: Kole_1186.
3,4-Dihydroxymandelaldehyde <=> 3,4-Dihydroxyphenylethyleneglycol. 3,4-Dihydroxyphenylethyleneglycol + NAD+ <=> 3,4-Dihydroxymandelaldehyde + NADH + H+ (R04880, EC 1.1.1.1). Catalysed by alcohol dehydrogenase: Kole_1524.
L-Glutamate 5-semialdehyde <=> L-Glutamate. L-Glutamate 5-semialdehyde + NAD+ + H2O <=> L-Glutamate + NADH + H+ (R00245, EC 1.2.1.88). Catalysed by 1-pyrroline-5-carboxylate dehydrogenase: Kole_1012.
3'-Phosphoadenylyl sulfate <=> Adenylyl sulfate. 3'-Phosphoadenylyl sulfate + H2O <=> Adenylyl sulfate + Orthophosphate (R00508, EC 3.1.3.7). Catalysed by bifunctional oligoribonuclease and PAP phosphatase NrnA: Kole_1473.
Raffinose <=> Sucrose. Raffinose + H2O <=> D-Galactose + Sucrose (R01103, EC 3.2.1.22). Catalysed by alpha-galactosidase: Kole_0522.
Melibiose <=> D-Glucose. Melibiose + H2O <=> D-Galactose + D-Glucose (R01101, EC 3.2.1.22). Catalysed by alpha-galactosidase: Kole_0522.
D-Gal alpha 1->6D-Gal alpha 1->6D-Glucose <=> D-Galactose. D-Gal alpha 1->6D-Gal alpha 1->6D-Glucose + H2O <=> D-Galactose + Melibiose (R05549, EC 3.2.1.22). Catalysed by alpha-galactosidase: Kole_0522.
Raffinose <=> Stachyose. Stachyose + H2O <=> Raffinose + D-Galactose (R03634, EC 3.2.1.22). Catalysed by alpha-galactosidase: Kole_0522.
sn-Glycerol 3-phosphate <=> Glycerone phosphate. sn-Glycerol 3-phosphate + NAD+ <=> Glycerone phosphate + NADH + H+ (R00842, EC 1.1.1.94). Catalysed by glycerol-3-phosphate dehydrogenase (NAD(P)+): Kole_0002.
sn-Glycerol 3-phosphate <=> Glycerone phosphate. sn-Glycerol 3-phosphate + NADP+ <=> Glycerone phosphate + NADPH + H+ (R00844, EC 1.1.1.94). Catalysed by glycerol-3-phosphate dehydrogenase (NAD(P)+): Kole_0002.
sn-Glycerol 3-phosphate <=> Glycerol. ATP + Glycerol <=> ADP + sn-Glycerol 3-phosphate (R00847, EC 2.7.1.30). Catalysed by glycerol kinase: Kole_0534.
sn-Glycerol 3-phosphate <=> Glycerone phosphate. sn-Glycerol 3-phosphate + FAD <=> Glycerone phosphate + FADH2 (R00848, EC 1.1.5.3). Catalysed by glycerol-3-phosphate dehydrogenase: Kole_0159.
sn-Glycerol 3-phosphate <=> 1-Acyl-sn-glycerol 3-phosphate. Acyl phosphate + sn-Glycerol 3-phosphate <=> 1-Acyl-sn-glycerol 3-phosphate + Orthophosphate (R12241, EC 2.3.1.275). Catalysed by acyl phosphate:glycerol-3-phosphate acyltransferase: Kole_0216.
1,2-Diacyl-sn-glycerol <=> 3-D-Glucosyl-1,2-diacylglycerol. UDP-glucose + 1,2-Diacyl-sn-glycerol <=> UDP + 3-D-Glucosyl-1,2-diacylglycerol (R02689, EC 2.4.1.336). Catalysed by 1,2-diacylglycerol 3-beta-glucosyltransferase: Kole_1108.
1,2-Diacyl-sn-glycerol <=> 1,2-Diacyl-3-alpha-D-glucosyl-sn-glycerol. UDP-glucose + 1,2-Diacyl-sn-glycerol <=> UDP + 1,2-Diacyl-3-alpha-D-glucosyl-sn-glycerol (R10850, EC 2.4.1.337). Catalysed by 1,2-diacylglycerol 3-alpha-glucosyltransferase: Kole_0752.
1,2-Diacyl-3-alpha-D-glucosyl-sn-glycerol <=> alpha-Kojibiosyldiacylglycerol. UDP-glucose + 1,2-Diacyl-3-alpha-D-glucosyl-sn-glycerol <=> UDP + alpha-Kojibiosyldiacylglycerol (R05164, EC 2.4.1.208). Catalysed by 1,2-diacylglycerol-3-alpha-glucose alpha-1,2-glucosyltransferase: Kole_0750.
[Glycine cleavage system H]-N6-octanoyl-L-lysine <=> Dihydrolipoylprotein (R12691). Catalysed by lipoyl synthase: Kole_0475; lipoyl synthase: Kole_0476.
N-Acetyl-D-glucosamine 6-phosphate <=> D-Glucosamine 6-phosphate. N-Acetyl-D-glucosamine 6-phosphate + H2O <=> D-Glucosamine 6-phosphate + Acetate (R02059, EC 3.5.1.25). Catalysed by N-acetylglucosamine-6-phosphate deacetylase: Kole_0731.
N-Acetyl-D-glucosamine 6-phosphate <=> N-Acetyl-D-mannosamine 6-phosphate (R02087, EC 5.1.3.9). Catalysed by N-acylglucosamine-6-phosphate 2-epimerase: Kole_1183.
N-Acetyl-D-glucosamine 6-phosphate <=> N-Acetylmuramic acid 6-phosphate. (R)-Lactate + N-Acetyl-D-glucosamine 6-phosphate <=> N-Acetylmuramic acid 6-phosphate + H2O (R08555, EC 4.2.1.126). Catalysed by N-acetylmuramic acid 6-phosphate etherase: Kole_0878, Kole_1988.
Lactosylceramide <=> Globotriaosylceramide. H2O + Globotriaosylceramide <=> D-Galactose + Lactosylceramide (R05961, EC 3.2.1.22). Catalysed by alpha-galactosidase: Kole_0522.
CDP-diacylglycerol <=> Phosphatidylglycerophosphate. CDP-diacylglycerol + sn-Glycerol 3-phosphate <=> CMP + Phosphatidylglycerophosphate (R01801, EC 2.7.8.5). Catalysed by CDP-diacylglycerol---glycerol-3-phosphate 3-phosphatidyltransferase: Kole_1562.
Phosphatidylglycerophosphate <=> Phosphatidylglycerol. Phosphatidylglycerophosphate + H2O <=> Phosphatidylglycerol + Orthophosphate (R02029, EC 3.1.3.27). Catalysed by phosphatidylglycerophosphatase: Kole_0237.
D-Glucose 6-phosphate <=> D-Glucose. ATP + D-Glucose <=> ADP + D-Glucose 6-phosphate (R00299, EC 2.7.1.2). Catalysed by glucokinase: Kole_1176, Kole_1870.
D-Glucose 6-phosphate <=> D-Fructose 6-phosphate (R00771, EC 5.3.1.9). Catalysed by glucose-6-phosphate isomerase: Kole_0178.
D-Ornithine <=> 5-Amino-2-oxopentanoic acid. D-Ornithine + 2-Oxo acid <=> 5-Amino-2-oxopentanoic acid + D-Amino acid (R02459, EC 2.6.1.21). Catalysed by D-alanine transaminase: Kole_0085.
D-Ornithine <=> (2R,4S)-2,4-Diaminopentanoate (R02461, EC 5.4.3.5). Catalysed by D-ornithine 4,5-aminomutase subunit beta: Kole_0360; D-ornithine 4,5-aminomutase subunit alpha: Kole_0359.
(2R,4S)-2,4-Diaminopentanoate <=> 2-Amino-4-oxopentanoic acid. (2R,4S)-2,4-Diaminopentanoate + H2O + NAD+ <=> 2-Amino-4-oxopentanoic acid + Ammonia + NADH + H+ (R04200, EC 1.4.1.12, 1.4.1.26). Catalysed by 2,4-diaminopentanoate dehydrogenase: Kole_0356.
(2R,4S)-2,4-Diaminopentanoate <=> 2-Amino-4-oxopentanoic acid. (2R,4S)-2,4-Diaminopentanoate + NADP+ + H2O <=> 2-Amino-4-oxopentanoic acid + NADPH + Ammonia + H+ (R04201, EC 1.4.1.12). Catalysed by 2,4-diaminopentanoate dehydrogenase: Kole_0356.
L-Fuculose 1-phosphate <=> Glycerone phosphate. L-Fuculose 1-phosphate <=> Glycerone phosphate + (S)-Lactaldehyde (R02262, EC 4.1.2.17). Catalysed by L-fuculose-phosphate aldolase: Kole_1643.
Nitroalkane <=> Nitrite. Ethylnitronate + Oxygen + Reduced FMN <=> Acetaldehyde + Nitrite + FMN + H2O (R00025, EC 1.13.12.16). Catalysed by nitronate monooxygenase: Kole_0485.
(R)-Malate <=> Pyruvate. (R)-Malate + NAD+ <=> Pyruvate + CO2 + NADH + H+ (R00215, EC 1.1.1.83). Catalysed by tartrate dehydrogenase/decarboxylase / D-malate dehydrogenase: Kole_0991.
L-Asparagine <=> L-Aspartate. L-Asparagine + H2O <=> L-Aspartate + Ammonia (R00485, EC 3.5.1.1). Catalysed by L-asparaginase: Kole_0248.
L-Asparagine <=> L-Aspartate. ATP + L-Aspartate + L-Glutamine + H2O <=> AMP + Diphosphate + L-Asparagine + L-Glutamate (R00578, EC 6.3.5.4). Catalysed by asparagine synthase (glutamine-hydrolysing): Kole_1285.
ITP <=> IMP. ITP + H2O <=> IMP + Diphosphate (R00720, EC 3.6.1.66). Catalysed by XTP/dITP diphosphohydrolase: Kole_1940; nucleoside triphosphate diphosphatase: Kole_0858.
ITP <=> IDP. ATP + IDP <=> ADP + ITP (R00722, EC 2.7.4.6). Catalysed by nucleoside-diphosphate kinase: Kole_0896.
Ethanol <=> Acetaldehyde. Ethanol + NAD+ <=> Acetaldehyde + NADH + H+ (R00754, EC 1.1.1.1). Catalysed by alcohol dehydrogenase: Kole_1524.
Sucrose 6'-phosphate <=> UDP-glucose. UDP-glucose + D-Fructose 6-phosphate <=> UDP + Sucrose 6'-phosphate (R00766, EC 2.4.1.14). Catalysed by sucrose-phosphate synthase: Kole_1069.
D-Sorbitol <=> D-Fructose. D-Sorbitol + NAD+ <=> D-Fructose + NADH + H+ (R00875, EC 1.1.1.14). Catalysed by L-iditol 2-dehydrogenase: Kole_0939.
D-Ribose <=> D-Ribose 5-phosphate. ATP + D-Ribose <=> ADP + D-Ribose 5-phosphate (R01051, EC 2.7.1.15). Catalysed by ribokinase: Kole_0407, Kole_0581, Kole_0601.
ADP-ribose <=> D-Ribose 5-phosphate. ADP-ribose + H2O <=> AMP + D-Ribose 5-phosphate (R01054, EC 3.6.1.13, 3.6.1.-). Catalysed by ADP-ribose diphosphatase: Kole_1715.
Butanoylphosphate <=> Butanoyl-CoA. Butanoyl-CoA + Orthophosphate <=> CoA + Butanoylphosphate (R01174, EC 2.3.1.19). Catalysed by phosphate butyryltransferase: Kole_1438, Kole_2164.
2-Oxosuccinamate <=> Oxaloacetate. 2-Oxosuccinamate + H2O <=> Oxaloacetate + Ammonia (R00348, EC 3.5.1.3). Catalysed by omega-amidase: Kole_0820.
Cob(I)alamin <=> Cobamide coenzyme. ATP + Cob(I)alamin <=> Triphosphate + Cobamide coenzyme (R01492, EC 2.5.1.17). Catalysed by cob(I)alamin adenosyltransferase: Kole_0446; cob(I)alamin adenosyltransferase: Kole_0599.
Deoxycytidine <=> dCMP. dCMP + H2O <=> Deoxycytidine + Orthophosphate (R01664, EC 3.1.3.5). Catalysed by 5'/3'-nucleotidase: Kole_0744; 5'-nucleotidase / UDP-sugar diphosphatase: Kole_0902.
Deoxycytidine <=> dCMP. ATP + Deoxycytidine <=> ADP + dCMP (R01666, EC 2.7.1.74). Catalysed by deoxyadenosine/deoxycytidine kinase: Kole_0304, Kole_1666.
Butanoylphosphate <=> Butanoic acid. ATP + Butanoic acid <=> ADP + Butanoylphosphate (R01688, EC 2.7.2.7). Catalysed by butyrate kinase: Kole_2163, Kole_2165.
Butanoic acid <=> Butanoyl-CoA. Butanoyl-CoA + Acetate <=> Butanoic acid + Acetyl-CoA (R01179, EC 2.8.3.8). Catalysed by acetate CoA/acetoacetate CoA-transferase alpha subunit: Kole_0597; acetate CoA/acetoacetate CoA-transferase beta subunit: Kole_0596.
(R)-S-Lactoylglutathione <=> (R)-Lactate. (R)-S-Lactoylglutathione + H2O <=> Glutathione + (R)-Lactate (R01736, EC 3.1.2.6). Catalysed by hydroxyacylglutathione hydrolase: Kole_1005.
(S)-Lactaldehyde <=> Methylglyoxal. (S)-Lactaldehyde + NAD+ <=> Methylglyoxal + NADH + H+ (R10715, EC 1.1.1.6). Catalysed by glycerol dehydrogenase: Kole_0505.
Nicotinamide-beta-riboside <=> Nicotinamide. Nicotinamide-beta-riboside + Orthophosphate <=> Nicotinamide + alpha-D-Ribose 1-phosphate (R02294, EC 2.4.2.1). Catalysed by purine-nucleoside phosphorylase: Kole_1474, Kole_1712.
Nicotinamide-beta-riboside <=> Nicotinamide D-ribonucleotide. Nicotinamide D-ribonucleotide + H2O <=> Nicotinamide-beta-riboside + Orthophosphate (R02323, EC 3.1.3.5). Catalysed by 5'/3'-nucleotidase: Kole_0744; 5'-nucleotidase / UDP-sugar diphosphatase: Kole_0902.
Nicotinamide D-ribonucleotide <=> NAD+. NAD+ + H2O <=> AMP + Nicotinamide D-ribonucleotide (R00103, EC 3.6.1.9). Catalysed by nucleoside triphosphate diphosphatase: Kole_0858.
Nicotinamide D-ribonucleotide <=> NAD+. ATP + Nicotinamide D-ribonucleotide <=> Diphosphate + NAD+ (R00137, EC 2.7.7.18). Catalysed by nicotinate-nucleotide adenylyltransferase: Kole_2123.
Deoxycytidine <=> Deoxyuridine. Deoxycytidine + H2O <=> Deoxyuridine + Ammonia (R02485, EC 3.5.4.5). Catalysed by cytidine deaminase: Kole_1716.
Deoxyuridine <=> dUMP. ATP + Deoxyuridine <=> ADP + dUMP (R02099, EC 2.7.1.21). Catalysed by thymidine kinase: Kole_1459.
Deoxyuridine <=> dUMP. dUMP + H2O <=> Deoxyuridine + Orthophosphate (R02102, EC 3.1.3.5). Catalysed by 5'/3'-nucleotidase: Kole_0744; 5'-nucleotidase / UDP-sugar diphosphatase: Kole_0902.
Deoxyuridine <=> Uracil. Deoxyuridine + Orthophosphate <=> Uracil + 2-Deoxy-D-ribose 1-phosphate (R02484, EC 2.4.2.2, 2.4.2.3, 2.4.2.1). Catalysed by pyrimidine-nucleoside phosphorylase: Kole_1573; uridine phosphorylase: Kole_1255; purine-nucleoside phosphorylase: Kole_1474, Kole_1712.
beta-D-Fructose 6-phosphate <=> alpha-D-Glucose 6-phosphate. alpha-D-Glucose 6-phosphate <=> beta-D-Fructose 6-phosphate (R02740, EC 5.3.1.9). Catalysed by glucose-6-phosphate isomerase: Kole_0178.
2-Deoxy-D-ribose 1-phosphate <=> 2-Deoxy-D-ribose 5-phosphate (R02749, EC 5.4.2.7). Catalysed by phosphopentomutase: Kole_0045.
2-Deoxy-D-ribose 5-phosphate <=> D-Glyceraldehyde 3-phosphate. 2-Deoxy-D-ribose 5-phosphate <=> D-Glyceraldehyde 3-phosphate + Acetaldehyde (R01066, EC 4.1.2.4). Catalysed by deoxyribose-phosphate aldolase: Kole_1687.
2-Deoxy-D-ribose 5-phosphate <=> Deoxyribose. 2-Deoxy-D-ribose 5-phosphate + ADP <=> Deoxyribose + ATP (R02750, EC 2.7.1.15). Catalysed by ribokinase: Kole_0407, Kole_0581, Kole_0601.
3-Oxoacyl-[acyl-carrier protein] <=> (3R)-3-Hydroxyacyl-[acyl-carrier protein]. (3R)-3-Hydroxyacyl-[acyl-carrier protein] + NADP+ <=> 3-Oxoacyl-[acyl-carrier protein] + NADPH + H+ (R02767, EC 1.1.1.100). Catalysed by 3-oxoacyl-[acyl-carrier protein] reductase: Kole_0050.
(3R)-3-Hydroxyacyl-[acyl-carrier protein] <=> trans-2,3-Dehydroacyl-[acyl-carrier protein]. (3R)-3-Hydroxyacyl-[acyl-carrier protein] <=> trans-2,3-Dehydroacyl-[acyl-carrier protein] + H2O (R10208, EC 4.2.1.59). Catalysed by 3-hydroxyacyl-[acyl-carrier-protein] dehydratase: Kole_0968.
UDP-N-acetylmuramoyl-L-alanine <=> UDP-N-acetylmuramoyl-L-alanyl-D-glutamate. ATP + UDP-N-acetylmuramoyl-L-alanine + D-Glutamate <=> ADP + Orthophosphate + UDP-N-acetylmuramoyl-L-alanyl-D-glutamate (R02783, EC 6.3.2.9). Catalysed by UDP-N-acetylmuramoylalanine--D-glutamate ligase: Kole_1380.
UDP-N-acetylmuramoyl-L-alanyl-gamma-D-glutamyl-L-lysine <=> UDPMurNAc(oyl-L-Ala-D-gamma-Glu-L-Lys-D-Ala-D-Ala). ATP + UDP-N-acetylmuramoyl-L-alanyl-gamma-D-glutamyl-L-lysine + D-Alanyl-D-alanine <=> ADP + Orthophosphate + UDPMurNAc(oyl-L-Ala-D-gamma-Glu-L-Lys-D-Ala-D-Ala) (R04573, EC 6.3.2.10). Catalysed by UDP-N-acetylmuramoyl-tripeptide--D-alanyl-D-alanine ligase: Kole_0512, Kole_1382.
UDPMurNAc(oyl-L-Ala-D-gamma-Glu-L-Lys-D-Ala-D-Ala) <=> MurAc(oyl-L-Ala-D-gamma-Glu-L-Lys-D-Ala-D-Ala)-diphospho-undecaprenol. UDPMurNAc(oyl-L-Ala-D-gamma-Glu-L-Lys-D-Ala-D-Ala) + di-trans,poly-cis-Undecaprenyl phosphate <=> UMP + MurAc(oyl-L-Ala-D-gamma-Glu-L-Lys-D-Ala-D-Ala)-diphospho-undecaprenol (R05629, EC 2.7.8.13). Catalysed by phospho-N-acetylmuramoyl-pentapeptide-transferase: Kole_1381.
MurAc(oyl-L-Ala-D-gamma-Glu-L-Lys-D-Ala-D-Ala)-diphospho-undecaprenol <=> Undecaprenyl-diphospho-N-acetylmuramoyl-(N-acetylglucosamine)-L-alanyl-gamma-D-glutamyl-L-lysyl-D-alanyl-D-alanine. MurAc(oyl-L-Ala-D-gamma-Glu-L-Lys-D-Ala-D-Ala)-diphospho-undecaprenol + UDP-N-acetyl-alpha-D-glucosamine <=> Undecaprenyl-diphospho-N-acetylmuramoyl-(N-acetylglucosamine)-L-alanyl-gamma-D-glutamyl-L-lysyl-D-alanyl-D-alanine + UDP (R05662, EC 2.4.1.227). Catalysed by UDP-N-acetylglucosamine--N-acetylmuramyl-(pentapeptide) pyrophosphoryl-undecaprenol N-acetylglucosamine transferase: Kole_1378.
XTP <=> Xanthosine 5'-phosphate. XTP + H2O <=> Xanthosine 5'-phosphate + Diphosphate (R02720, EC 3.6.1.66). Catalysed by XTP/dITP diphosphohydrolase: Kole_1940.
Pantetheine <=> Pantetheine 4'-phosphate. ATP + Pantetheine <=> ADP + Pantetheine 4'-phosphate (R02971, EC 2.7.1.33). Catalysed by type III pantothenate kinase: Kole_1748.
3-Mercaptolactate <=> Mercaptopyruvate. 3-Mercaptolactate + NAD+ <=> Mercaptopyruvate + NADH + H+ (R03104, EC 1.1.1.27). Catalysed by L-lactate dehydrogenase: Kole_0912.
UDP-N-acetylmuramoyl-L-alanine <=> UDP-N-acetylmuramate. ATP + UDP-N-acetylmuramate + L-Alanine <=> ADP + Orthophosphate + UDP-N-acetylmuramoyl-L-alanine (R03193, EC 6.3.2.8). Catalysed by UDP-N-acetylmuramate--alanine ligase: Kole_1377.
2',3'-Cyclic AMP <=> 3'-AMP. 2',3'-Cyclic AMP + H2O <=> 3'-AMP (R03537, EC 3.1.4.16). Catalysed by 2',3'-cyclic-nucleotide 2'-phosphodiesterase / 3'-nucleotidase: Kole_1113.
3'-AMP <=> Adenosine. 3'-AMP + H2O <=> Adenosine + Orthophosphate (R01562, EC 3.1.3.6). Catalysed by 2',3'-cyclic-nucleotide 2'-phosphodiesterase / 3'-nucleotidase: Kole_1113; 5'/3'-nucleotidase: Kole_0744.
2',3'-Cyclic UMP <=> 3'-UMP. 2',3'-Cyclic UMP + H2O <=> 3'-UMP (R03538, EC 3.1.4.16). Catalysed by 2',3'-cyclic-nucleotide 2'-phosphodiesterase / 3'-nucleotidase: Kole_1113.
3'-UMP <=> Uridine. 3'-UMP + H2O <=> Uridine + Orthophosphate (R01877, EC 3.1.3.6). Catalysed by 2',3'-cyclic-nucleotide 2'-phosphodiesterase / 3'-nucleotidase: Kole_1113; 5'/3'-nucleotidase: Kole_0744.
Carbamate <=> Carbamoyl phosphate. ATP + Carbamate <=> ADP + Carbamoyl phosphate (R01395, EC 2.7.2.2). Catalysed by carbamate kinase: Kole_1432.
D-Allose 6-phosphate <=> D-Allulose 6-phosphate (R09030, EC 5.3.1.6). Catalysed by ribose 5-phosphate isomerase B: Kole_0020.
L-Selenocysteine <=> L-Alanine + Hydrogen selenide. L-Selenocysteine + Reduced acceptor <=> Hydrogen selenide + L-Alanine + Acceptor (R03599, EC 4.4.1.16). Catalysed by cysteine desulfurase / selenocysteine lyase: Kole_1489.
Glutaminyl-tRNA <=> L-Glutamyl-tRNA(Gln). Glutaminyl-tRNA + L-Glutamate + Orthophosphate + ADP <=> L-Glutamyl-tRNA(Gln) + L-Glutamine + ATP + H2O (R03905, EC 6.3.5.7). Catalysed by aspartyl-tRNA(Asn)/glutamyl-tRNA(Gln) amidotransferase subunit A: Kole_0326; aspartyl-tRNA(Asn)/glutamyl-tRNA(Gln) amidotransferase subunit B: Kole_0325; aspartyl-tRNA(Asn)/glutamyl-tRNA(Gln) amidotransferase subunit C: Kole_1920.
L-Glutamyl-tRNA(Gln) <=> L-Glutamate. ATP + L-Glutamate + tRNA(Gln) <=> AMP + Diphosphate + L-Glutamyl-tRNA(Gln) (R03651, EC 6.1.1.24). Catalysed by nondiscriminating glutamyl-tRNA synthetase: Kole_1714, Kole_1950.
2',3'-Cyclic CMP <=> 3'-CMP. 2',3'-Cyclic CMP + H2O <=> 3'-CMP (R03929, EC 3.1.4.16). Catalysed by 2',3'-cyclic-nucleotide 2'-phosphodiesterase / 3'-nucleotidase: Kole_1113.
3'-CMP <=> Cytidine. 3'-CMP + H2O <=> Cytidine + Orthophosphate (R02370, EC 3.1.3.6). Catalysed by 2',3'-cyclic-nucleotide 2'-phosphodiesterase / 3'-nucleotidase: Kole_1113; 5'/3'-nucleotidase: Kole_0744.
alpha-D-Galactosyl-(1->4)-beta-D-galactosyl-(1->4)-beta-D-glucosyl-(1<->1)-ceramide <=> Lactosylceramide. alpha-D-Galactosyl-(1->4)-beta-D-galactosyl-(1->4)-beta-D-glucosyl-(1<->1)-ceramide + H2O <=> D-Galactose + Lactosylceramide (R03618, EC 3.2.1.22). Catalysed by alpha-galactosidase: Kole_0522.
L-Selenocystathionine <=> Selenohomocysteine. L-Selenocystathionine + H2O <=> Selenohomocysteine + Ammonia + Pyruvate (R04941, EC 4.4.1.13). Catalysed by cysteine-S-conjugate beta-lyase: Kole_0146.
L-Selenomethionine <=> Methaneselenol. L-Selenomethionine + H2O <=> Methaneselenol + Ammonia + 2-Oxobutanoate (R04770, EC 4.4.1.11). Catalysed by methionine-gamma-lyase: Kole_0404.
L-Selenomethionine <=> Selenomethionyl-tRNA(Met). ATP + L-Selenomethionine + tRNA(Met) <=> AMP + Diphosphate + Selenomethionyl-tRNA(Met) (R04773, EC 6.1.1.10). Catalysed by methionyl-tRNA synthetase: Kole_0017.
2',3'-Cyclic GMP <=> Guanosine 3'-phosphate. 2',3'-Cyclic GMP + H2O <=> Guanosine 3'-phosphate (R05135, EC 3.1.4.16). Catalysed by 2',3'-cyclic-nucleotide 2'-phosphodiesterase / 3'-nucleotidase: Kole_1113.
Guanosine 3'-phosphate <=> Guanosine. Guanosine 3'-phosphate + H2O <=> Guanosine + Orthophosphate (R02148, EC 3.1.3.6). Catalysed by 2',3'-cyclic-nucleotide 2'-phosphodiesterase / 3'-nucleotidase: Kole_1113; 5'/3'-nucleotidase: Kole_0744.
trans-3-Chloroallyl aldehyde <=> trans-3-Chloro-2-propene-1-ol. trans-3-Chloro-2-propene-1-ol + NAD+ <=> trans-3-Chloroallyl aldehyde + NADH + H+ (R05233, EC 1.1.1.1). Catalysed by alcohol dehydrogenase: Kole_1524.
cis-3-Chloroallyl aldehyde <=> cis-3-Chloro-2-propene-1-ol. cis-3-Chloro-2-propene-1-ol + NAD+ <=> cis-3-Chloroallyl aldehyde + NADH + H+ (R05234, EC 1.1.1.1). Catalysed by alcohol dehydrogenase: Kole_1524.
Chloroacetic acid <=> Glycolate. Chloroacetic acid + H2O <=> Glycolate + Hydrochloric acid (R05287, EC 3.8.1.2). Catalysed by 2-haloacid dehalogenase: Kole_1763.
(R,R)-Tartaric acid <=> 2-Hydroxy-3-oxosuccinate. (R,R)-Tartaric acid + NAD+ <=> 2-Hydroxy-3-oxosuccinate + NADH + H+ (R06180, EC 1.1.1.93). Catalysed by tartrate dehydrogenase/decarboxylase / D-malate dehydrogenase: Kole_0991.
1D-chiro-Inositol <=> 1-Keto-D-chiro-inositol. 1D-chiro-Inositol + NAD+ <=> 1-Keto-D-chiro-inositol + NADH + H+ (R09951, EC 1.1.1.369). Catalysed by myo-inositol 2-dehydrogenase / D-chiro-inositol 1-dehydrogenase: Kole_0987.
Linamarin <=> Acetone cyanohydrin. Linamarin + H2O <=> Acetone cyanohydrin + beta-D-Glucose (R10040, EC 3.2.1.21). Catalysed by beta-glucosidase: Kole_0409, Kole_1034.
Propane-1,2-diol <=> Hydroxyacetone. Propane-1,2-diol + NAD+ <=> Hydroxyacetone + NADH + H+ (R10717, EC 1.1.1.6). Catalysed by glycerol dehydrogenase: Kole_0505.
(S)-2-Aminobutanoate <=> 2-Oxobutanoate. (S)-2-Aminobutanoate + 2-Oxoglutarate <=> 2-Oxobutanoate + L-Glutamate (R10991, EC 2.6.1.42). Catalysed by branched-chain amino acid aminotransferase: Kole_0349.
Acyl-[acyl-carrier protein] <=> Acyl phosphate. Acyl-[acyl-carrier protein] + Orthophosphate <=> Acyl phosphate + Acyl-carrier protein (R12240, EC 2.3.1.274). Catalysed by phosphate acyltransferase: Kole_1536.
Daidzin <=> Daidzein. Daidzin + H2O <=> Daidzein + beta-D-Glucose (R13051, EC 3.2.1.21). Catalysed by beta-glucosidase: Kole_0409, Kole_1034.
Acyl-[acyl-carrier protein] + Malonyl-[acyl-carrier protein] <=> 3-Oxoacyl-[acyl-carrier protein] + CO2 + Acyl-carrier protein (R02768, EC 2.3.1.179). Catalysed by 3-oxoacyl-[acyl-carrier-protein] synthase II: Kole_0973.

[Other genes on the map]
Kole_0224: ATP synthase F0, A subunit [K02108]
Kole_0222: ATP synthase F0, B subunit [K02109]
Kole_0223: ATP synthase F0, C subunit [K02110]
Kole_0220: ATP synthase F1, alpha subunit [K02111; EC 7.1.2.2, 7.2.2.1]
Kole_0218: ATP synthase F1, beta subunit [K02112; EC 7.1.2.2, 7.2.2.1]
Kole_0221: ATP synthase F1, delta subunit [K02113]
Kole_0217: ATP synthase F1, epsilon subunit [K02114]
Kole_0219: ATP synthase F1, gamma subunit [K02115]
Kole_0266: penicillin-binding protein 2 [K05515; EC 3.4.16.4]
Kole_0872: D-alanyl-D-alanine carboxypeptidase/D-alanyl-D-alanine-endopeptidase [K07259; EC 3.4.16.4, 3.4.21.-]
Kole_0879: beta-lactamase [K21469; EC 3.4.16.4]

Name of this pathway: Metabolic pathways - Kosmotoga olearia
KEGG pathway kol01100

[Modules complete in this genome]
Cysteine biosynthesis, serine => cysteine (M00021)
Ornithine biosynthesis, glutamate => ornithine (M00028)
Pyrimidine ribonucleotide biosynthesis, UMP => UDP/UTP,CDP/CTP (M00052)
C1-unit interconversion, prokaryotes (M00140)
Histidine degradation, histidine => N-formiminoglutamate => glutamate (M00045)
Glycolysis, core module involving three-carbon compounds (M00002)
Gluconeogenesis, oxaloacetate => fructose-6P (M00003)
PRPP biosynthesis, ribose-5P => PRPP (M00005)
Glycolysis (Embden-Meyerhof pathway), glucose => pyruvate (M00001)
Pentose phosphate pathway, non-oxidative phase, fructose-6P => ribose-5P (M00007)
Proline biosynthesis, glutamate => proline (M00015)
Coenzyme A biosynthesis, pantothenate => CoA (M00120)
UDP-Glc biosynthesis, Glc => UDP-Glc (M00549)
Glycine cleavage system (M00621)
UDP-Gal biosynthesis, Gal => UDP-Gal (M00554)
F-type ATPase, prokaryotes and chloroplasts (M00157)
Phosphate acetyltransferase-acetate kinase pathway, acetyl-CoA => acetate (M00579)
Fatty acid biosynthesis, elongation (M00083)
Pyruvate oxidation, pyruvate => acetyl-CoA (M00307)
Arginine biosynthesis, ornithine => arginine (M00844)
Glycogen biosynthesis, glucose-1P => glycogen/starch (M00854)
UDP-GlcNAc biosynthesis, prokaryotes, Fru-6P => UDP-GlcNAc (M00909)
Pyridoxal phosphate biosynthesis, R5P + glyceraldehyde-3P + glutamine => pyridoxal-P (M00916)
UDP-MurNAc biosynthesis, Fru-6P => UDP-MurNAc (M00995)
